AGORA2 Escherichia coli 2866450: Propanoate metabolism
Organism: Escherichia coli 2866450
17 reactions and 34 genes.

- 2-Hydroxybutyrate + NAD+ ⇌ 2-Oxobutanoate + H+ + NADH in the cytosol. 2-Hydroxybutyrate:NAD+ Oxidoreductase (EC 1.1.1.27), encoded by EC2866450_RS21545.
- 2-Oxobutanoate + CoA → Formate + Propanoyl-CoA in the cytosol. 2-Oxobutanoate formate lyase (EC 2.3.1.54), encoded by (EC2866450_RS18970 or EC2866450_RS05395 or EC2866450_RS23365) or EC2866450_RS18970.
- H2O + Oxaloacetate + Propanoyl-CoA → 2-methylcitrate(3-) + CoA + H+ in the cytosol. 2-Methylcitrate Synthase (EC 2.3.3.5), encoded by (EC2866450_RS02570 or WP_003963242.1) or EC2866450_RS23675.
- 2-methylcitrate(3-) → (Z)-but-2-ene-1,2,3-tricarboxylate + H2O in the cytosol. 2-methylcitrate dehydratase (EC 4.2.1.79), encoded by WP_001275861.1 or EC2866450_RS02575.
- (Z)-but-2-ene-1,2,3-tricarboxylate + H2O → (2S,3R)-3-hydroxybutane-1,2,3-tricarboxylate in the cytosol. 2-methylisocitrate dehydratase (EC 4.2.1.99), no gene assigned.
- (2S,3R)-3-hydroxybutane-1,2,3-tricarboxylate ⇌ Pyruvate + Succinate in the cytosol. methylisocitrate lyase (EC 4.1.3.30), encoded by EC2866450_RS02565 or WP_001702815.1.
- Malonyl-CoA + Pyruvate ⇌ Acetyl-CoA + Oxaloacetate in the cytosol. Malonyl CoA pyruvate carboxytransferase, encoded by EC2866450_RS25035.
- (S)-methylmalonyl-CoA(5-) + Pyruvate ⇌ Oxaloacetate + Propanoyl-CoA in the cytosol. S 2 Methyl 3 oxopropanoyl CoA pyruvate carboxyltransferase, encoded by EC2866450_RS25035.
- choloyl-CoA(4-) + Propanoyl-CoA ⇌ 3alpha,7alpha,12alpha-trihydroxy-24-oxo-5beta-cholestan-26-oyl-CoA(4-) + CoA in the cytosol. Propanoyl-CoA:acetyl-CoA C-acyltransferase, encoded by EC2866450_RS02615 or WP_001361018.1.
- phosphate + Propanoyl-CoA → CoA + Propanoyl phosphate in the cytosol. Phosphate acetyltransferase (EC 2.3.1.8), encoded by EC2866450_RS13600 or WP_001394544.1 or WP_001388156.1.
- ADP + Propanoyl phosphate ⇌ ATP + Propionate in the cytosol. Propionate kinase (EC 2.7.2.1), encoded by (EC2866450_RS13595 or WP_000095707.1 or EC2866450_RS18975) or (EC2866450_RS18975 or WP_001356028.1) or (WP_001356028.1 or EC2866450_RS18975).
- ATP + CoA + Propionate → ADP + phosphate + Propanoyl-CoA in the cytosol. Acetate Coenzyme A Ligase (ADP-Forming) (EC 6.2.1.13), encoded by (EC2866450_RS02580 or WP_000010276.1) and (WP_000078239.1 or EC2866450_RS23990).
- ATP + CoA + Propionate → AMP + Propanoyl-CoA + Diphosphate in the cytosol. Acetyl Coenzyme A Synthase (Propionate) (EC 6.2.1.17), encoded by WP_000010276.1 or EC2866450_RS02580.
- 3-hydroxypropionate + NAD+ ⇌ H+ + 3-oxopropanoate + NADH in the cytosol. 3-Hydroxypropionate Dehydrogenase (EC 1.1.1.59), encoded by EC2866450_RS09615.
- CoA + 3-oxopropanoate + NADP+ ⇌ H+ + Malonyl-CoA + NADPH in the cytosol. 3-Oxopropanoate:NADP+ oxidoreductase (decarboxylating, CoA-acetylating), encoded by WP_001289162.1 or WP_000799956.1 or EC2866450_RS20540.
- Acetoacetate + ATP + CoA → Acetoacetyl-CoA + AMP + Diphosphate in the cytosol. Acetoacetyl Coenzyme A:Acetate Coa-Transferase (EC 6.2.1.16), encoded by (EC2866450_RS18155 or EC2866450_RS10880 or WP_001295492.1) and unknown gene.
- Succinyl-CoA ⇌ (R)-methylmalonyl-CoA(5-) in the cytosol. Methylmalonyl-CoA mutase (EC 5.4.99.2), encoded by WP_000064241.1 or EC2866450_RS17150.

Genes: EC2866450_RS21545, EC2866450_RS09615, EC2866450_RS18155, EC2866450_RS10880, WP_001295492.1, EC2866450_RS02580, WP_000010276.1, WP_000078239.1, EC2866450_RS23990, EC2866450_RS25035, WP_001275861.1, EC2866450_RS02575, EC2866450_RS02565, WP_001702815.1, EC2866450_RS02570, WP_003963242.1, EC2866450_RS23675, WP_000064241.1, EC2866450_RS17150, WP_001289162.1, WP_000799956.1, EC2866450_RS20540, EC2866450_RS18970, EC2866450_RS05395, EC2866450_RS23365, EC2866450_RS13595, WP_000095707.1, EC2866450_RS18975, WP_001356028.1, EC2866450_RS02615, WP_001361018.1, EC2866450_RS13600, WP_001394544.1, WP_001388156.1